KBase model GCF_000517425.1: Purine metabolism
Organism: Sodalis praecaptivus
59 reactions and 52 genes.
The model file names no subsystems; reactions are grouped by the subsystem or pathway that their identifiers have in BiGG, VMH, KEGG or MetaCyc, so a group may be only a fragment of its pathway.

- ATP + AMP + H+ ⇌ 2 ADP in the cytosol. ATP:AMP phosphotransferase (EC 2.7.4.3), encoded by SANT_RS15180.
- H2O + AMP ⇌ ribose-5-phosphate + Adenine in the cytosol. AMP phosphoribohydrolase (EC 3.2.2.4), encoded by SANT_RS11625.
- H2O + H+ + Adenine → NH3 + HYXN in the cytosol. Adenine aminohydrolase (EC 3.5.4.2), encoded by SANT_RS02785.
- PRPP + HYXN → PPi + H+ + IMP in the cytosol. IMP:diphosphate phospho-D-ribosyltransferase (EC 2.4.2.8), encoded by SANT_RS16930.
- GTP + L-Aspartate + IMP → Phosphate + GDP + 2 H+ + Adenylosuccinate in the cytosol. IMP:L-aspartate ligase (GDP-forming) (EC 6.3.4.4), encoded by SANT_RS17870.
- Adenylosuccinate ⇌ AMP + Fumarate in the cytosol. N6-(1,2-dicarboxyethyl)AMP AMP-lyase (fumarate-forming) (EC 4.3.2.2), encoded by SANT_RS12525.
- SAICAR ⇌ H+ + Fumarate + AICAR in the cytosol. 1-(5'-Phosphoribosyl)-5-amino-4-(N-succinocarboxamide)-imidazole AMP-lyase (EC 4.3.2.2), encoded by SANT_RS12525.
- 10-Formyltetrahydrofolate + AICAR ⇌ Tetrahydrofolate + FAICAR in the cytosol. 10-Formyltetrahydrofolate:5'-phosphoribosyl-5-amino-4-imidazolecarboxamide formyltransferase (EC 2.1.2.3), encoded by SANT_RS19955.
- 10-Formyltetrahydrofolate + GAR ⇌ H+ + Tetrahydrofolate + N-Formyl-GAR in the cytosol. 10-Formyltetrahydrofolate:5'-phosphoribosylglycinamide formyltransferase (EC 2.1.2.2), encoded by SANT_RS06035.
- H2O + ATP + L-Glutamine + N-Formyl-GAR → ADP + Phosphate + L-Glutamate + H+ + 5'-Phosphoribosylformylglycinamidine in the cytosol. 5'-Phosphoribosylformylglycinamide:L-glutamine amido-ligase (ADP-forming) (EC 6.3.5.3), encoded by SANT_RS05570.
- ATP + 5'-Phosphoribosylformylglycinamidine ⇌ ADP + Phosphate + H+ + AIR in the cytosol. 2-(Formamido)-N1-(5-phosphoribosyl)acetamidine cyclo-ligase (ADP-forming) (EC 6.3.3.1), encoded by SANT_RS06040.
- H2O + IMP ⇌ FAICAR in the cytosol. IMP 1,2-hydrolase (decyclizing) (EC 2.1.2.3, 3.5.4.10), encoded by SANT_RS19955.
- H2O + NAD + IMP ⇌ NADH + H+ + XMP in the cytosol. IMP:NAD+ oxidoreductase (EC 1.1.1.205), encoded by SANT_RS05770.
- H2O + ATP + L-Glutamine + XMP → PPi + AMP + L-Glutamate + 3 H+ + GMP in the cytosol. Xanthosine-5'-phosphate:L-glutamine amido-ligase (AMP-forming) (EC 6.3.5.2), encoded by SANT_RS18610.
- NADPH + 2 H+ + GMP → NADP + NH3 + IMP in the cytosol. inosine-5'-phosphate:NADP+ oxidoreductase (aminating) (EC 1.6.6.8, 1.7.1.7), encoded by SANT_RS17050.
- ATP + H+ + GMP ⇌ ADP + GDP in the cytosol. ATP:GMP phosphotransferase (EC 2.7.4.8), encoded by SANT_RS20750 and SANT_RS21080.
- Phosphate + Inosine ⇌ HYXN + Ribose 1-phosphate in the cytosol. inosine:phosphate alpha-D-ribosyltransferase (EC 2.4.2.1, 2.4.2.15), encoded by SANT_RS17475.
- H2O + NAD + HYXN ⇌ NADH + H+ + XAN in the cytosol. hypoxanthine:NAD+ oxidoreductase (EC 1.17.1.4), encoded by SANT_RS16010.
- H2O + NAD + XAN → NADH + H+ + Urate in the cytosol. xanthine:NAD+ oxidoreductase (EC 1.1.1.204, 1.17.1.4), encoded by SANT_RS16010.
- H2O + Xanthosine ⇌ D-Ribose + XAN in the cytosol. Xanthosine ribohydrolase (EC 3.2.2.1, 3.2.2.8), encoded by SANT_RS12015.
- H2O + Adenosine ⇌ D-Ribose + Adenine in the cytosol. Adenosine ribohydrolase (EC 3.2.2.1, 3.2.2.7, 3.2.2.8), encoded by SANT_RS12015.
- H2O + Inosine ⇌ D-Ribose + HYXN in the cytosol. Inosine ribohydrolase (EC 3.2.2.1, 3.2.2.2, 3.2.2.8), encoded by SANT_RS12015.
- H2O + Guanosine ⇌ D-Ribose + Guanine in the cytosol. Guanosine ribohydrolase (EC 3.2.2.1, 3.2.2.8), encoded by SANT_RS12015.
- Phosphate + Guanosine ⇌ Guanine + Ribose 1-phosphate in the cytosol. guanosine:phosphate alpha-D-ribosyltransferase (EC 2.4.2.1, 2.4.2.15), encoded by SANT_RS17475.
- PRPP + Guanine → PPi + H+ + GMP in the cytosol. GMP:diphosphate 5-phospho-alpha-D-ribosyltransferase (EC 2.4.2.22, 2.4.2.7, 2.4.2.8), encoded by SANT_RS16930 or SANT_RS16080.
- Phosphate + Deoxyguanosine ⇌ Guanine + deoxyribose-1-phosphate in the cytosol. Deoxyguanosine:orthophosphate ribosyltransferase (EC 2.4.2.1, 2.4.2.4), encoded by SANT_RS17475.
- H2O + H+ + Guanine → NH3 + XAN in the cytosol. Guanine aminohydrolase (EC 3.5.4.3), encoded by SANT_RS10105.
- PRPP + XAN → PPi + H+ + XMP in the cytosol. XMP:pyrophosphate phosphoribosyltransferase (EC 2.4.2.22, 2.4.2.8), encoded by SANT_RS16930 or SANT_RS16080.
- Phosphate + Xanthosine ⇌ XAN + Ribose 1-phosphate in the cytosol. Xanthosine:orthophosphate ribosyltransferase (EC 2.4.2.-, 2.4.2.1), encoded by SANT_RS17475.
- Phosphate + Adenosine ⇌ Adenine + Ribose 1-phosphate in the cytosol. Adenosine:phosphate alpha-D-ribosyltransferase (EC 2.4.2.1), encoded by SANT_RS17475.
- PRPP + Adenine → PPi + AMP + H+ in the cytosol. AMP:diphosphate phospho-D-ribosyltransferase (EC 2.4.2.7, 2.4.2.8), encoded by SANT_RS15205.
- Phosphate + Deoxyadenosine ⇌ Adenine + deoxyribose-1-phosphate in the cytosol. Deoxyadenosine:orthophosphate ribosyltransferase (EC 2.4.2.1), encoded by SANT_RS17475.
- Phosphate + Deoxyinosine ⇌ HYXN + deoxyribose-1-phosphate in the cytosol. Deoxyinosine:orthophosphate ribosyltransferase (EC 2.4.2.1, 2.4.2.4), encoded by SANT_RS17475.
- H+ + 5'-Phosphoribosyl-4-carboxy-5-aminoimidazole → CO2 + AIR in the cytosol. 1-(5-Phospho-D-ribosyl)-5-amino-4-imidazolecarboxylate carboxy-lyase (EC 4.1.1.21), encoded by (SANT_RS15090 and SANT_RS15095) or SANT_RS15095 or SANT_RS15090.
- GTP + trdrd → H2O + dGTP + trdox in the cytosol. 2'-Deoxyguanosine 5'-triphosphate:oxydized-thioredoxin 2'-oxidoreductase (EC 1.17.4.2), encoded by SANT_RS19585.
- ATP + dGDP ⇌ ADP + dGTP in the cytosol. ATP:dGDP phosphotransferase (EC 2.7.4.6), encoded by SANT_RS05655.
- 5-Hydroxy-2-oxo-4-ureido-2,5-dihydro-1H-imidazole-5-carboxylate → CO2 + (R)-Allantoin in the cytosol. rxn04457, no gene assigned.
- H2O + L-Glutamine + PRPP → PPi + L-Glutamate + H+ + 5-Phosphoribosylamine in the cytosol. 5-phosphoribosylamine:diphosphate phospho-alpha-D-ribosyltransferase (glutamate-amidating) (EC 2.4.2.14), encoded by SANT_RS06655.
- ATP + Glycine + 5-Phosphoribosylamine → ADP + Phosphate + H+ + GAR in the cytosol. 5-Phospho-D-ribosylamine:glycine ligase (ADP-forming) (EC 6.3.4.13), encoded by SANT_RS19960.
- ATP + GDP ⇌ ADP + GTP in the cytosol. ATP:GDP phosphotransferase (EC 2.7.4.6), encoded by SANT_RS05655.
- H2O + AppppA → 2 ADP in the cytosol. P1,P4-bis(5'-adenosyl)-tetraphosphate nucleotidebisphosphohydrolase (EC 3.6.1.41), encoded by SANT_RS17290.
- ATP + H+ + dGMP ⇌ ADP + dGDP in the cytosol. ATP:(d)GMP phosphotransferase (EC 2.7.4.12, 2.7.4.8), encoded by SANT_RS20750 and SANT_RS21080.
- ATP + L-Aspartate + 5'-Phosphoribosyl-4-carboxy-5-aminoimidazole → ADP + Phosphate + H+ + SAICAR in the cytosol. 1-(5-Phosphoribosyl)-5-amino-4-carboxyimidazole:L-aspartate ligase (ADP-forming) (EC 6.3.2.6), encoded by SANT_RS06085.
- ATP + IDP ⇌ ADP + ITP in the cytosol. ATP:IDP phosphotransferase (EC 2.7.4.6), encoded by SANT_RS05655.
- H2O + ADPribose → AMP + 2 H+ + ribose-5-phosphate in the cytosol. ADPribose ribophosphohydrolase (EC 3.6.1.-, 3.6.1.13, 3.6.1.21), encoded by SANT_RS18415.
- ADP + trdrd → H2O + dADP + trdox in the cytosol. 2'-Deoxyadenosine 5'-diphosphate:oxidized-thioredoxin 2'-oxidoreductase (EC 1.17.4.1), encoded by SANT_RS06875 or (SANT_RS04760 and SANT_RS04755 and SANT_RS04765) or SANT_RS06880.
- ATP + H+ + dAMP ⇌ ADP + dADP in the cytosol. ATP:dAMP phosphotransferase (EC 2.7.4.11, 2.7.4.3), encoded by SANT_RS15180.
- ATP + dADP ⇌ ADP + dATP in the cytosol. ATP:dADP phosphotransferase (EC 2.7.4.6), encoded by SANT_RS05655.
- ATP + Sulfate ⇌ PPi + APS in the cytosol. ATP:sulfate adenylyltransferase (EC 2.7.7.4), encoded by SANT_RS16615 or SANT_RS16610.
- ATP + APS ⇌ ADP + 3-phosphoadenylylsulfate + H+ in the cytosol. ATP:adenylylsulfate 3'-phosphotransferase (EC 2.7.1.25), encoded by SANT_RS16605.
- ATP + GTP ⇌ AMP + 2 H+ + Guanosine 5'-triphosphate,3'-diphosphate in the cytosol. ATP:GTP 3'-diphosphotransferase (EC 2.7.6.5), encoded by SANT_RS16670 or SANT_RS20760 or SANT_RS00585.
- H2O + Guanosine 5'-triphosphate,3'-diphosphate → Phosphate + H+ + Guanosine 3',5'-bis(diphosphate) in the cytosol. Guanosine 3'-diphosphate 5'-triphosphate 5'-phosphohydrolase (EC 3.6.1.11, 3.6.1.40), encoded by SANT_RS01440.
- H2O + Guanosine 3',5'-bis(diphosphate) → PPi + GDP in the cytosol. guanosine-3',5'-bis(diphosphate) 3'-diphosphohydrolase (EC 3.1.7.2), encoded by SANT_RS16670 and SANT_RS20760.
- ATP → PPi + H+ + cAMP in the cytosol. ATP diphosphate-lyase (cyclizing; 3',5'-cyclic-AMP-forming) (EC 4.6.1.1), encoded by (SANT_RS01660 and SANT_RS18465) or (SANT_RS01660 and SANT_RS18465).
- H2O + 2 H+ + Urea → CO2 + 2 NH3 in the cytosol. Urea amidohydrolase (EC 3.5.1.5), encoded by (SANT_RS05960 and SANT_RS05970 and SANT_RS05965) or (SANT_RS05975 and SANT_RS05955 and SANT_RS05980 and SANT_RS05985).
- GDP + trdrd → H2O + dGDP + trdox in the cytosol. 2'-Deoxyguanosine 5'-diphosphate:oxidized-thioredoxin 2'-oxidoreductase (EC 1.17.4.1), encoded by SANT_RS06875 or (SANT_RS04760 and SANT_RS04755 and SANT_RS04765) or SANT_RS06880.
- H2O + H+ + Deoxyadenosine → NH3 + Deoxyinosine in the cytosol. Deoxyadenosine aminohydrolase (EC 3.5.4.4), encoded by SANT_RS10185.
- H2O + H+ + Adenosine → NH3 + Inosine in the cytosol. Adenosine aminohydrolase (EC 3.5.4.4), encoded by SANT_RS10185.
- ATP + trdrd → H2O + dATP + trdox in the cytosol. 2'-Deoxyadenosine 5'-triphosphate:oxydized-thioredoxin 2'-oxidoreductase (EC 1.17.4.2), encoded by SANT_RS19585.